# Cardiolipin Biosynthesis CL(10:0/12:0/20:0/28:1(11Z)) (SMP0003111, PW003909)

Organism: Saccharomyces cerevisiae
Category: Metabolite Pathway / Metabolic

## Summary
The biosynthesis of cardiolipin (CL) begins in the endoplasmic reticulum. Glycerone phosphate interacts with an NADPH resulting in the release of NADP and glycerol 3-phosphate. Glycerol 3-phosphate reacts with glycerol-3-phosphate O-acyltransferase resulting in the release of 1-acyl-sn-glycerol 3-phosphate (lysophosphatidic acid or LysoPA). The resulting compound reacts with an acyl-CoA via lysophosphatidate acyltransferase, resulting in the release of a phosphatidic acid (PA or 1,2-diacyl-sn-glycerol 3-phosphate). Phosphatidic acid is transported to the mitochondrial outer membrane. Once in, it gets transported into the mitochondrial inner membrane. The phosphatidic acid reacts with cytidine triphosphate through a phosphatidate cytidyltransferase resulting in the release of a CDP-diacylglycerol (CDP-DG). The resulting compound reacts with a glycerol 3-phosphate through a CDP-diacylglycerol-glycerol-3-phosphate 3-phosphatidyltransferase resulting in the release of cytidine monophosphate and phosphatidylglycerophosphate (PGP). PGP reacts with phosphatidylglycerophosphatase GEP4 resulting in the release of phosphatidylglycerol (PG). PG reacts with a CDP-DG through a cardiolipin synthase resulting in the release of CL and cytidine monophosphate. Cardiolipin remodelling begins with the removal of an acyl chain to form 1-monolysocardiolipin (1-MLCL) via the lipase Cld1p. This is followed by the enzyme Taz1p transferring an acyl chain from a phospholipid (e.g. phosphatidylcholine) to reform cardiolipin.

## Steps
1. Hydrogen Ion + Glycerone phosphate + NADPH => NADP + Glycerol 3-phosphate
2. (2E)-Hexadecenoyl-CoA + Glycerol 3-phosphate => Coenzyme A + 1-palmitoylglycerol 3-phosphate; catalysed by Glycerol-3-phosphate O-acyltransferase (GPT2, SCT1)
3. Palmityl-CoA + 1-palmitoylglycerol 3-phosphate => Coenzyme A + PA(10:0/12:0); catalysed by oleoyl-CoA: lysophosphatidate acyltransferase (LOA1, ALE1, TGL4, SLC1, TGL5)
4. Transport: PA(10:0/12:0) [Endoplasmic Reticulum] => PA(10:0/12:0) [Mitochondrial Outer Membrane]; transporter: ERMES COMPLEX (MMM1, MDM12, MDM10, MDM34)
5. Transport: PA(10:0/12:0) [Mitochondrial Outer Membrane] => PA(10:0/12:0) [Inner Membrane]; transporter: Ups1/Mdm35p heterodimer (UPS1, MDM35)
6. PA(10:0/12:0) + Cytidine triphosphate + Hydrogen Ion => CDP-DG(10:0/12:0) + Pyrophosphate; catalysed by Phosphatidate cytidylyltransferase (CDS1, TAM41); EC 2.7.7.41
7. CDP-DG(10:0/12:0) + Glycerol 3-phosphate => Cytidine monophosphate + PGP(16:0/16:0) + Hydrogen Ion; catalysed by CDP-diacylglycerol--glycerol-3-phosphate 3-phosphatidyltransferase (PGS1); EC 2.7.8.5
8. Water + PGP(16:0/16:0) => PG(16:0/16:0) + Phosphate; catalysed by Phosphatidylglycerophosphatase GEP4, mitochondrial (GEP4); EC 3.1.3.27
9. CDP-DG(20:0/28:1(11Z)) + PG(16:0/16:0) => Cytidine monophosphate + Hydrogen Ion + CL(10:0/12:0/20:0/28:1(11Z)); catalysed by Cardiolipin synthase (CMP-forming) (CRD1); EC 2.7.8.41
10. CL(10:0/12:0/20:0/28:1(11Z)) => CL(10:0/12:0/20:0/28:1(11Z)) (the change is not specified)
11. CL(10:0/12:0/20:0/28:1(11Z)) => 1-MLCL(0:0/10:0/12:0/20:0); catalysed by lipase Cldp1 (CENPK1137D_3078)
12. 1-MLCL(0:0/10:0/12:0/20:0) => 2-MLCL(10:0/12:0/20:0/0:0)
13. 2-MLCL(10:0/12:0/20:0/0:0) => 2-MLCL(10:0/12:0/20:0/0:0) (the change is not specified)
14. 2-MLCL(10:0/12:0/20:0/0:0) => CL(10:0/12:0/20:0/28:1(11Z)); catalysed by transacylase Taz1p (CENPK1137D_1833)

## Proteins
Glycerol-3-phosphate O-acyltransferase 2 (GPT2, P36148); Glycerol-3-phosphate O-acyltransferase 1 (SCT1, P32784); acyl-CoA:lyso-phospholipid acyltransferase (ALE1, Q08548); Probable 1-acyl-sn-glycerol-3-phosphate acyltransferase (SLC1, P33333); Lipase 4 (TGL4, P36165); Lysophosphatidic acid:oleoyl-CoA acyltransferase 1 (LOA1, Q06508); Lipase 5 (TGL5, Q12043); CDP-diacylglycerol--glycerol-3-phosphate 3-phosphatidyltransferase (PGS1, P25578); Phosphatidate cytidylyltransferase, mitochondrial (TAM41, P53230); Phosphatidylglycerophosphatase GEP4, mitochondrial (GEP4, P38812); Protein UPS1, mitochondrial (UPS1, Q05776); Mitochondrial distribution and morphology protein 34 (MDM34, P53083); Phosphatidate cytidylyltransferase (CDS1, P38221); Mitochondrial distribution and morphology protein 35 (MDM35, O60200); Maintenance of mitochondrial morphology protein 1 (MMM1, P41800); Mitochondrial distribution and morphology protein 10 (MDM10, P18409); Mitochondrial distribution and morphology protein 12 (MDM12, Q92328); Cardiolipin synthase (CMP-forming) (CRD1, Q07560); lipase Cldp1 (CENPK1137D_3078, N1P9W4); transacylase Taz1p (CENPK1137D_1833, N1NWI7)

## Metabolites
(2E)-Hexadecenoyl-CoA; 1-MLCL(0:0/10:0/12:0/20:0); 1-palmitoylglycerol 3-phosphate; 2-MLCL(10:0/12:0/20:0/0:0); CDP-DG(10:0/12:0); CDP-DG(20:0/28:1(11Z)); CL(10:0/12:0/20:0/28:1(11Z)); Coenzyme A; Cytidine monophosphate; Cytidine triphosphate; Glycerol 3-phosphate; Glycerone phosphate; Hydrogen Ion; NADP; NADPH; PA(10:0/12:0); PG(16:0/16:0); PGP(16:0/16:0); Palmityl-CoA; Phosphate; Pyrophosphate; Water

## References
PMID 8196651, PMID 7961476, PMID 15210723, PMID 7476212, PMID 8789261, PMID 9169874, PMID 11544256, PMID 8196765, PMID 24374639, PMID 7608137, PMID 1332308, PMID 8972579, PMID 8203164